Gut microbiome atlas model msp_0412: D-Glutamine and D-glutamate metabolism
Organism: [Bacteroides] sp. CAG:144 (metagenomic species pangenome msp_0412)
4 reactions.
The model file names no subsystems; reactions are grouped by the subsystem or pathway that their identifiers have in BiGG, VMH, KEGG or MetaCyc, so a group may be only a fragment of its pathway.

1. L-Glutamate racemase, EC 5.1.1.3
   L-Glutamate ⇌ D-Glutamate  (cytosol)

2. UDP-N-acetylmuramoyl-L-alanine:D-glutamate ligase(ADP-forming), EC 6.3.2.9
   ATP + D-Glutamate + UDP-N-acetylmuramoyl-L-alanine → ADP + Phosphate + H+ + UDP-N-acetylmuramoyl-L-alanyl-D-glutamate  (cytosol)

3. D-Glutamine amidohydrolase, EC 3.5.1.2, 3.5.1.35, 3.5.1.38
   H2O + D-Glutamine → NH3 + D-Glutamate  (cytosol)

4. UDP-N-acetylmuramate:L-alanine ligase (ADP-forming), EC 6.3.2.8
   ATP + L-Alanine + UDP-MurNAc → ADP + Phosphate + H+ + UDP-N-acetylmuramoyl-L-alanine  (cytosol)